Steroid hormone biosynthesis in Thioalkalivibrio sp. (strain HL-EbGR7)
Subsystem of Path2Models BMID000000141449, a genome-scale metabolic model of Thioalkalivibrio sp. (strain HL-EbGR7). It holds 3 reactions and 1 gene.
The model assigns no subsystems; reactions are grouped by the KEGG pathway of their KEGG reaction, so a group may be only a fragment of its pathway. Arrows are two-way because the pipeline did not curate directions.

- H(+) + 5alpha-androstane-3,17-dione + NADPH <-> NADP(+) + androsterone in the intracellular. Androsterone:NADP+ oxidoreductase (EC 1.1.1.209, 1.1.1.213, 1.1.1.50), no gene assigned.
- H(+) + androstenedione + NADPH <-> testosterone + NADP(+) in the intracellular. Testosterone:NADP+ 17-oxidoreductase (EC 1.1.1.239, 1.1.1.51, 1.1.1.62, 1.1.1.63, 1.1.1.64), encoded by MetaCyc_GH5B_24_MONOMER.
- H(+) + NADH(2-) + progesterone <-> pregnenolone + NAD(+) in the intracellular. Pregnenolone:NAD+ 3-oxidoreductase (EC 1.1.1.145, 1.1.1.51, 5.3.3.1), encoded by MetaCyc_GH5B_24_MONOMER.